AGORA2 Escherichia coli KTE59, a genome-scale metabolic model of Escherichia coli KTE59: subsystems with one or two reactions

Toluene degradation
- (Hydroxymethylphenyl)succinyl-CoA + Nicotinamide adenine dinucleotide ⇌ Benzoylsuccinyl-CoA + proton + Nicotinamide adenine dinucleotide - reduced in the cytosol. (3S)-3-Hydroxyacyl-CoA:NAD+ oxidoreductase, encoded by A1SQ_RS09350 or A1SQ_RS00830.
- 4-Methylmuconolactone ⇌ 3-Methylmuconolactone in the cytosol. 4-Carboxymethyl-4-methylbut-2-en-1,4-olide methylmutase, encoded by WP_001298348.1.

Carbon fixation pathways in prokaryotes
- 3-hydroxypropanoyl-CoA(4-) ⇌ Water + acryloyl-CoA(4-) in the cytosol. 3-Hydroxypropionyl-CoA hydro-lyase, encoded by (WP_001059070.1 or A1SQ_RS09350 or A1SQ_RS00830) or (WP_001069461.1 or A1SQ_RS12115).

Glycine, serine and threonine metabolism
- 2-Aminobut-2-enoate + Water ⇌ 2-Oxobutanoate + Ammonium in the cytosol. 2-Aminobut-2-enoate aminohydrolase (spontaneous), encoded by A1SQ_RS11790.

Ether lipid metabolism
- Acyl coenzyme A + 1-Alkenylglycerophosphocholine ⇌ Choline plasmalogen + Coenzyme A + proton in the cytosol. Acyl-CoA:1-O-alk-1-enyl-glycero-3-phosphocholine 2-O-acyltransferase, encoded by WP_001213847.1.

Atrazine degradation
- Biuret + Water ⇌ Allophanate + Ammonium in the cytosol. biuret amidohydrolase, encoded by A1SQ_RS04360 or WP_000114984.1.
- Biuret + Water + proton ⇌ Carbon dioxide + Ammonium + Urea in the cytosol. Biuret amidohydrolase, encoded by WP_000114984.1 or A1SQ_RS04360.

Transport, extracellular
- Benzamide [extracellular space] ⇌ Benzamide [periplasm]. Benzamide diffusion extracellular to periplasm, no gene assigned.

C5-branched dibasic acid metabolism
- (3S)-Citryl-CoA ⇌ Acetyl-CoA + proton + Oxaloacetate in the cytosol. (3S)-citryl-CoA oxaloacetate-lyase (acetyl-CoA-forming), encoded by WP_000478684.1 or A1SQ_RS15740.

Oxidative phosphorylation
- 2 Ferrocytochrome C + Hydrogen peroxide + 2 proton → 2 Ferricytochrome c + 2 Water in the cytosol. Cytochrome c peroxidase (EC 1.11.1.5), encoded by WP_000784839.1.
- Water + Diphosphate → proton + 2 hydrogenphosphate in the cytosol. Inorganic Diphosphatase (EC 3.6.1.1), encoded by A1SQ_RS22115 or WP_000055072.1.

Biosynthesis of siderophore group nonribosomal peptides
- Water + Isochorismate → 2,3-Dihydro-2,3-dihydroxybenzoate + Pyruvate in the cytosol. isochorismatase (EC 3.3.2.1), encoded by A1SQ_RS18055 or A1SQ_RS00940.
- 2,3-Dihydro-2,3-dihydroxybenzoate + Nicotinamide adenine dinucleotide ⇌ 2,3-Dihydroxybenzoate + proton + Nicotinamide adenine dinucleotide - reduced in the cytosol. 2,3-dihydro-2,3-dihydroxybenzoate dehydrogenase (EC 1.3.1.28), encoded by A1SQ_RS18050.

Nicotine degradation
- 2,3-Dimethylmalate ⇌ Propionate + Pyruvate in the cytosol. 2,3-Dimethylmalate pyruvate-lyase, encoded by WP_000639996.1.

Diterpenoid biosynthesis
- 2-Oxoglutarate + Gibberellin A9 + O2 ⇌ Carbon dioxide + Gibberellin A4 + Succinate in the cytosol. (Gibberellin-9),2-oxoglutarate:oxygen oxidoreductase (3beta-hydroxylating), encoded by WP_000004062.1.
- 2-Oxoglutarate + Gibberellin 20 + O2 → Carbon dioxide + Gibberellin 1 + Succinate in the cytosol. (Gibberellin-20),2-oxoglutarate:oxygen oxidoreductase (3beta-hydroxylating), encoded by WP_000004062.1.

Heparan sulfate degradation
- Water + Lactulose → D-Fructose + D-Galactose in the cytosol. B-galactosidase (Lactulose), encoded by 1182666.3.3936_12.peg or 1182666.3.911_12.peg.

tRNA Charging
- L-Glutamyl-tRNA(Glu) + proton + Nicotinamide adenine dinucleotide phosphate - reduced → L-Glutamate 1-semialdehyde + Nicotinamide adenine dinucleotide phosphate + tRNA (Glu) in the cytosol. glutamyl-tRNA reductase (EC 1.2.1.70), encoded by WP_000173201.1 or A1SQ_RS14950.
- ATP + L-glutamate + tRNA (Glu) → AMP + L-Glutamyl-tRNA(Glu) + Diphosphate in the cytosol. Glutamyl-tRNA synthetase (EC 6.1.1.17), encoded by A1SQ_RS09150.

Glycosphingolipid metabolism
- gibberellin A1(1-) + Water → GA2 + D-Galactose in the cytosol. Beta-Galactosidase (EC 3.2.1.23), encoded by WP_000177872.1 or A1SQ_RS19470.

Arachidonic acid metabolism
- 5(S)-HPETE(1-) + 2 Reduced glutathione → 5(S)-HETE + Oxidized glutathione + Water in the cytosol. Glutathione Peroxidase (EC 1.11.1.9), encoded by A1SQ_RS12755 or WP_001154198.1.

Bile acid synthesis
- 3a,7a-Dihydroxy-5b-24-oxocholestanoyl-CoA + Coenzyme A → chenodeoxycholoyl coenzyme a + Propanoyl-CoA in the cytosol. Propanoyl Coenzyme A C-Acyltransferase cytosolic, encoded by A1SQ_RS19480 or WP_001350624.1.
- Nicotinamide adenine dinucleotide + 5beta-cholestane-3alpha,7alpha,26-triol ⇌ proton + Nicotinamide adenine dinucleotide - reduced + 3alpha,7alpha-dihydroxy-5beta-cholestan-26-al in the cytosol. Alcohol Dehydrogenase Bile Acid Biosynthesis, encoded by WP_000135343.1 or A1SQ_RS13690 or WP_001058819.1 or A1SQ_RS21910 or WP_000234743.1 or WP_000061766.1 or A1SQ_RS14810 or WP_000737377.1 or A1SQ_RS19535 or WP_000645197.1 or A1SQ_RS02815 or A1SQ_RS17680 or A1SQ_RS00695.

Histone phosphorylation
- Protein serine ⇌ [Protein]-D-serine in the cytosol. [Protein]-L-serine epimerase, encoded by A1SQ_RS00215 or WP_000201829.1.
- ATP + Protein histidine → ADP + proton + Protein N-pros-phosphohistidine in the cytosol. ATP:protein-L-histidine N(pi)-phosphotransferase, encoded by A1SQ_RS22740 or WP_000095707.1 or A1SQ_RS05130 or A1SQ_RS09565.

Limonene and pinene degradation
- cis-2-Methyl-5-isopropylhexa-2,5-dienal + Water + Nicotinamide adenine dinucleotide ⇌ cis-2-Methyl-5-isopropylhexa-2,5-dienoic acid + 2 proton + Nicotinamide adenine dinucleotide - reduced in the cytosol. cis-2-Methyl-5-isopropylhexa-2,5-dienal dehydrogenase, encoded by A1SQ_RS03610 or WP_001289178.1 or WP_000799949.1.
- Water + Nicotinamide adenine dinucleotide + trans-2-Methyl-5-isopropylhexa-2,5-dienal ⇌ 2 proton + Nicotinamide adenine dinucleotide - reduced + trans-2-Methyl-5-isopropylhexa-2,5-dienoic acid in the cytosol. trans-2-Methyl-5-isopropylhexa-2,5-dienal dehydrogenase, encoded by A1SQ_RS03610 or WP_001289178.1 or WP_000799949.1.

Naphthalene degradation
- 2-Methylnaphthalene + Fumarate → Naphthyl-2-methyl-succinic acid in the cytosol. Spore photoproduct lyase (EC 4.1.99.-), encoded by WP_001076989.1.
- Naphthyl-2-methyl-succinic acid + Succinyl-CoA ⇌ Naphthyl-2-methyl-succinyl-CoA + Succinate in the cytosol. Acetyl-CoA:acetoacetyl-CoA transferase, alpha subunit (EC 2.8.3.8) (EC 2.8.3.-), encoded by (A1SQ_RS23430 or A1SQ_RS12835 or A1SQ_RS09910) and (A1SQ_RS23430 or A1SQ_RS09915 or A1SQ_RS12835).

D-Arginine and D-ornithine metabolism
- Ornithine ⇌ D-ornithinium(1+) in the cytosol. Ornithine racemase, encoded by A1SQ_RS00830 or A1SQ_RS09350.

Cyanoamino acid metabolism
- (Z)-Phenylacetaldehyde oxime ⇌ Benzyl cyanide + Water in the cytosol. (Z)-phenylacetaldehyde-oxime hydro-lyase, encoded by A1SQ_RS23415 or A1SQ_RS15070 or WP_000197868.1.

CoA catabolism
- Water + pantetheine → cysteaminium + (R)-Pantothenate in the cytosol. (R)-Pantetheine Amidohydrolase (EC 3.5.1.92), encoded by A1SQ_RS12605 or WP_001588618.1.
- N-[(R)-pantothenoyl]-L-cysteinate + ATP ⇌ N-((R)-4-Phosphopantothenoyl)-L-cysteine + ADP + proton in the cytosol. ATP:Pantothenate 4-Phosphotransferase (EC 2.7.1.33), encoded by A1SQ_RS00175.

Lipoate metabolism
- ATP + Lipoate ⇌ lipoyl-AMP(1-) + Diphosphate in the cytosol. RE1944 (EC 2.3.1.65), encoded by A1SQ_RS21190 or A1SQ_RS21195.

Isoquinoline alkaloid biosynthesis
- 1,2-Dehydroreticulinium + Nicotinamide adenine dinucleotide phosphate - reduced ⇌ Nicotinamide adenine dinucleotide phosphate + (R)-Reticuline in the cytosol. (R)-reticuline:NADP+ oxidoreductase, encoded by A1SQ_RS03210.
- S-Adenosyl-L-methionine + Phospholipid olefinic fatty acid ⇌ S-Adenosyl-L-homocysteine + proton + Phospholipid methylene fatty acid in the cytosol. S-Adenosyl-L-methionine:unsaturated-phospholipid methyltransferase, encoded by A1SQ_RS00885.

Carbon fixation in photosynthetic organisms
- Water + Sedoheptulose 1,7-bisphosphate → hydrogenphosphate + Sedoheptulose 7-phosphate in the cytosol. Sedoheptulose 1,7-bisphosphate 1-phosphohydrolase, encoded by A1SQ_RS10885.